# Biosynthesis of secondary metabolites - Stutzerimonas stutzeri DSM 4166 (part 1 of 3)
KEGG pathway psr01110
Organism: Stutzerimonas stutzeri DSM 4166 (Prokaryotes > Bacteria > other Gammaproteobacteria > Stutzerimonas)
Derived from the reference map by orthology, which does not show that the pathway is active here.
Class: Pathway map

Valine/isoleucine biosynthesis, pyruvate => valine / 2-oxobutanoate => isoleucine (module M00019, complete in this genome)
1. Pyruvate <=> (S)-2-Acetolactate. (S)-2-Acetolactate + CO2 <=> 2 Pyruvate (R00226, EC 2.2.1.6). Catalysed by acetolactate synthase I/II/III large subunit: ilvI (PSTAA_3421); acetolactate synthase I/III small subunit: ilvH (PSTAA_3420).
2. (S)-2-Acetolactate <=> 3-Hydroxy-3-methyl-2-oxobutanoic acid (R05071, EC 1.1.1.86). Catalysed by ketol-acid reductoisomerase: ilvC (PSTAA_3419).
3. 3-Hydroxy-3-methyl-2-oxobutanoic acid <=> (R)-2,3-Dihydroxy-3-methylbutanoate. (R)-2,3-Dihydroxy-3-methylbutanoate + NADP+ <=> 3-Hydroxy-3-methyl-2-oxobutanoic acid + NADPH + H+ (R04440, EC 1.1.1.86). Catalysed by ketol-acid reductoisomerase: ilvC.
  Alternative to steps 2-3: (S)-2-Acetolactate => (R)-2,3-Dihydroxy-3-methylbutanoate. (R)-2,3-Dihydroxy-3-methylbutanoate + NADP+ <=> (S)-2-Acetolactate + NADPH + H+ (R04439, EC 1.1.1.86). Catalysed by ketol-acid reductoisomerase: ilvC.
4. (R)-2,3-Dihydroxy-3-methylbutanoate <=> 3-Methyl-2-oxobutanoic acid. (R)-2,3-Dihydroxy-3-methylbutanoate <=> 3-Methyl-2-oxobutanoic acid + H2O (R04441, EC 4.2.1.9). Catalysed by dihydroxy-acid dehydratase: ilvD (PSTAA_4163).
5. 3-Methyl-2-oxobutanoic acid <=> L-Valine. L-Valine + 2-Oxoglutarate <=> 3-Methyl-2-oxobutanoic acid + L-Glutamate (R01214, EC 2.6.1.42). Catalysed by branched-chain amino acid aminotransferase: ilvE (PSTAA_3944).
6. New starting compound: 2-Oxobutanoate <=> (S)-2-Aceto-2-hydroxybutanoate. Pyruvate + 2-Oxobutanoate <=> (S)-2-Aceto-2-hydroxybutanoate + CO2 (R08648, EC 2.2.1.6). Catalysed by acetolactate synthase I/II/III large subunit: ilvI; acetolactate synthase I/III small subunit: ilvH.
7. (S)-2-Aceto-2-hydroxybutanoate <=> (R)-3-Hydroxy-3-methyl-2-oxopentanoate (R05069, EC 1.1.1.86). Catalysed by ketol-acid reductoisomerase: ilvC.
8. (R)-3-Hydroxy-3-methyl-2-oxopentanoate <=> (R)-2,3-Dihydroxy-3-methylpentanoate. (R)-2,3-Dihydroxy-3-methylpentanoate + NADP+ <=> (R)-3-Hydroxy-3-methyl-2-oxopentanoate + NADPH + H+ (R05068, EC 1.1.1.86). Catalysed by ketol-acid reductoisomerase: ilvC.
9. (R)-2,3-Dihydroxy-3-methylpentanoate <=> (S)-3-Methyl-2-oxopentanoic acid. (R)-2,3-Dihydroxy-3-methylpentanoate <=> (S)-3-Methyl-2-oxopentanoic acid + H2O (R05070, EC 4.2.1.9). Catalysed by dihydroxy-acid dehydratase: ilvD.
10. (S)-3-Methyl-2-oxopentanoic acid <=> L-Isoleucine. L-Isoleucine + 2-Oxoglutarate <=> (S)-3-Methyl-2-oxopentanoic acid + L-Glutamate (R02199, EC 2.6.1.42). Catalysed by branched-chain amino acid aminotransferase: ilvE.

Heme biosynthesis, plants and bacteria, glutamate => heme (module M00121, complete in this genome)
1. L-Glutamate <=> L-Glutamyl-tRNA(Glu). tRNA(Glu) + L-Glutamate + ATP <=> L-Glutamyl-tRNA(Glu) + Diphosphate + AMP (R05578, EC 6.1.1.17). Catalysed by glutamyl-tRNA synthetase: gltX (PSTAA_3159).
2. L-Glutamyl-tRNA(Glu) <=> (S)-4-Amino-5-oxopentanoate. L-Glutamyl-tRNA(Glu) + NADPH + H+ <=> (S)-4-Amino-5-oxopentanoate + tRNA(Glu) + NADP+ (R04109, EC 1.2.1.70). Catalysed by glutamyl-tRNA reductase: hemA (PSTAA_3349).
3. (S)-4-Amino-5-oxopentanoate <=> 5-Aminolevulinate. 5-Aminolevulinate <=> (S)-4-Amino-5-oxopentanoate (R02272, EC 5.4.3.8). Catalysed by glutamate-1-semialdehyde 2,1-aminomutase: hemL (PSTAA_3841).
4. 5-Aminolevulinate <=> Porphobilinogen. 2 5-Aminolevulinate <=> Porphobilinogen + 2 H2O (R00036, EC 4.2.1.24). Catalysed by porphobilinogen synthase: hemB (PSTAA_0594).
5. Porphobilinogen <=> Hydroxymethylbilane. 4 Porphobilinogen + H2O <=> Hydroxymethylbilane + 4 Ammonia (R00084, EC 2.5.1.61). Catalysed by hydroxymethylbilane synthase: hemC (PSTAA_0578).
6. Hydroxymethylbilane <=> Uroporphyrinogen III. Hydroxymethylbilane <=> Uroporphyrinogen III + H2O (R03165, EC 4.2.1.75). Catalysed by uroporphyrinogen-III synthase: hemD (PSTAA_0579).
7. Uroporphyrinogen III <=> Coproporphyrinogen III. Uroporphyrinogen III <=> Coproporphyrinogen III + 4 CO2 (R03197, EC 4.1.1.37). Catalysed by uroporphyrinogen decarboxylase: hemE (PSTAA_0619).
8. Coproporphyrinogen III <=> Protoporphyrinogen IX. Coproporphyrinogen III + Oxygen <=> Protoporphyrinogen IX + 2 CO2 + 2 H2O (R03220, EC 1.3.3.3). Catalysed by coproporphyrinogen III oxidase: hemF (PSTAA_0027). Alternatively: Coproporphyrinogen III + 2 S-Adenosyl-L-methionine <=> Protoporphyrinogen IX + 2 CO2 + 2 L-Methionine + 2 5'-Deoxyadenosine (R06895, EC 1.3.98.3). Catalysed by oxygen-independent coproporphyrinogen III oxidase: PSTAA_1857, PSTAA_1985, PSTAA_2141.
9. Protoporphyrinogen IX => Protoporphyrin. Protoporphyrinogen IX + 3 Acceptor <=> Protoporphyrin + 3 Reduced acceptor (R12605, EC 1.3.99.-). Catalysed by protoporphyrinogen IX oxidase: PSTAA_0693, PSTAA_1882.
10. Protoporphyrin <=> Heme. Protoporphyrin + Fe2+ <=> Heme + 2 H+ (R00310, EC 4.98.1.1). Catalysed by protoporphyrin/coproporphyrin ferrochelatase: hemH (PSTAA_1996).

Riboflavin biosynthesis, plants and bacteria, GTP => riboflavin/FMN/FAD (module M00125, complete in this genome)
1. GTP <=> 2,5-Diamino-6-(5-phospho-D-ribosylamino)pyrimidin-4(3H)-one. GTP + 4 H2O <=> Formate + 2,5-Diamino-6-(5-phospho-D-ribosylamino)pyrimidin-4(3H)-one + 2 Orthophosphate (R00425, EC 3.5.4.25). Catalysed by GTP cyclohydrolase II: ribA (PSTAA_0783); 3,4-dihydroxy 2-butanone 4-phosphate synthase / GTP cyclohydrolase II: ribBA-1 (PSTAA_0777).
2. 2,5-Diamino-6-(5-phospho-D-ribosylamino)pyrimidin-4(3H)-one <=> 5-Amino-6-(5'-phosphoribosylamino)uracil. 2,5-Diamino-6-(5-phospho-D-ribosylamino)pyrimidin-4(3H)-one + H2O <=> 5-Amino-6-(5'-phosphoribosylamino)uracil + Ammonia (R03459, EC 3.5.4.26). Catalysed by diaminohydroxyphosphoribosylaminopyrimidine deaminase / 5-amino-6-(5-phosphoribosylamino)uracil reductase: ribD (PSTAA_0775).
3. 5-Amino-6-(5'-phosphoribosylamino)uracil <=> 5-Amino-6-(5'-phospho-D-ribitylamino)uracil. 5-Amino-6-(5'-phospho-D-ribitylamino)uracil + NADP+ <=> 5-Amino-6-(5'-phosphoribosylamino)uracil + NADPH + H+ (R03458, EC 1.1.1.193). Catalysed by diaminohydroxyphosphoribosylaminopyrimidine deaminase / 5-amino-6-(5-phosphoribosylamino)uracil reductase: ribD.
4. 5-Amino-6-(5'-phospho-D-ribitylamino)uracil <=> 5-Amino-6-(1-D-ribitylamino)uracil. 5-Amino-6-(5'-phospho-D-ribitylamino)uracil + H2O <=> 5-Amino-6-(1-D-ribitylamino)uracil + Orthophosphate (R07280, EC 3.1.3.104). Catalysed by FMN hydrolase / 5-amino-6-(5-phospho-D-ribitylamino)uracil phosphatase: PSTAA_0561.
5. New starting compound: D-Ribulose 5-phosphate <=> L-3,4-Dihydroxybutan-2-one 4-phosphate. D-Ribulose 5-phosphate <=> L-3,4-Dihydroxybutan-2-one 4-phosphate + Formate (R07281, EC 4.1.99.12). Catalysed by 3,4-dihydroxy 2-butanone 4-phosphate synthase / GTP cyclohydrolase II: ribBA-1.
6. 5-Amino-6-(1-D-ribitylamino)uracil + L-3,4-Dihydroxybutan-2-one 4-phosphate <=> 6,7-Dimethyl-8-(D-ribityl)lumazine. 5-Amino-6-(1-D-ribitylamino)uracil + L-3,4-Dihydroxybutan-2-one 4-phosphate <=> 6,7-Dimethyl-8-(D-ribityl)lumazine + 2 H2O + Orthophosphate (R04457, EC 2.5.1.78). Catalysed by 6,7-dimethyl-8-ribityllumazine synthase: ribH (PSTAA_0778).
7. 6,7-Dimethyl-8-(D-ribityl)lumazine <=> Riboflavin. 2 6,7-Dimethyl-8-(D-ribityl)lumazine <=> Riboflavin + 5-Amino-6-(1-D-ribitylamino)uracil (R00066, EC 2.5.1.9). Catalysed by riboflavin synthase: ribE-1 (PSTAA_0776).
8. Riboflavin <=> FMN. ATP + Riboflavin <=> ADP + FMN (R00549, EC 2.7.1.26). Catalysed by riboflavin kinase / FMN adenylyltransferase: ribF (PSTAA_0928).
9. FMN <=> FAD. ATP + FMN <=> Diphosphate + FAD (R00161, EC 2.7.7.2). Catalysed by riboflavin kinase / FMN adenylyltransferase: ribF.

Histidine biosynthesis, PRPP => histidine (module M00026, complete in this genome)
1. 5-Phospho-alpha-D-ribose 1-diphosphate <=> 1-(5-Phospho-D-ribosyl)-ATP. 1-(5-Phospho-D-ribosyl)-ATP + Diphosphate <=> ATP + 5-Phospho-alpha-D-ribose 1-diphosphate (R01071, EC 2.4.2.17). Catalysed by ATP phosphoribosyltransferase: hisG (PSTAA_1008); ATP phosphoribosyltransferase regulatory subunit: hisZ (PSTAA_3757).
2. 1-(5-Phospho-D-ribosyl)-ATP <=> Phosphoribosyl-AMP. 1-(5-Phospho-D-ribosyl)-ATP + H2O <=> Phosphoribosyl-AMP + Diphosphate (R04035, EC 3.6.1.31). Catalysed by phosphoribosyl-ATP pyrophosphohydrolase: hisE (PSTAA_0389).
3. Phosphoribosyl-AMP <=> 5-(5-Phospho-D-ribosylaminoformimino)-1-(5-phosphoribosyl)-imidazole-4-carboxamide. Phosphoribosyl-AMP + H2O <=> 5-(5-Phospho-D-ribosylaminoformimino)-1-(5-phosphoribosyl)-imidazole-4-carboxamide (R04037, EC 3.5.4.19). Catalysed by phosphoribosyl-AMP cyclohydrolase: hisI (PSTAA_0390).
4. 5-(5-Phospho-D-ribosylaminoformimino)-1-(5-phosphoribosyl)-imidazole-4-carboxamide <=> N-(5'-Phospho-D-1'-ribulosylformimino)-5-amino-1-(5''-phospho-D-ribosyl)-4-imidazolecarboxamide (R04640, EC 5.3.1.16). Catalysed by phosphoribosylformimino-5-aminoimidazole carboxamide ribotide isomerase: hisA (PSTAA_4239).
5. N-(5'-Phospho-D-1'-ribulosylformimino)-5-amino-1-(5''-phospho-D-ribosyl)-4-imidazolecarboxamide <=> D-erythro-1-(Imidazol-4-yl)glycerol 3-phosphate. N-(5'-Phospho-D-1'-ribulosylformimino)-5-amino-1-(5''-phospho-D-ribosyl)-4-imidazolecarboxamide + L-Glutamine <=> D-erythro-1-(Imidazol-4-yl)glycerol 3-phosphate + 1-(5'-Phosphoribosyl)-5-amino-4-imidazolecarboxamide + L-Glutamate (R04558, EC 4.3.2.10). Catalysed by imidazole glycerol-phosphate synthase subunit HisF: hisF1 (PSTAA_4238); imidazole glycerol-phosphate synthase subunit HisH: hisH (PSTAA_4241).
6. D-erythro-1-(Imidazol-4-yl)glycerol 3-phosphate <=> 3-(Imidazol-4-yl)-2-oxopropyl phosphate. D-erythro-1-(Imidazol-4-yl)glycerol 3-phosphate <=> 3-(Imidazol-4-yl)-2-oxopropyl phosphate + H2O (R03457, EC 4.2.1.19). Catalysed by imidazoleglycerol-phosphate dehydratase: hisB (PSTAA_4242).
7. 3-(Imidazol-4-yl)-2-oxopropyl phosphate <=> L-Histidinol phosphate. L-Histidinol phosphate + 2-Oxoglutarate <=> 3-(Imidazol-4-yl)-2-oxopropyl phosphate + L-Glutamate (R03243, EC 2.6.1.9). Catalysed by histidinol-phosphate aminotransferase: hisC (PSTAA_1010), hisC2 (PSTAA_2366).
8. L-Histidinol phosphate <=> L-Histidinol. Reaction R03013. No gene is listed for this step.
9. L-Histidinol <=> L-Histidinal. L-Histidinol + NAD+ <=> L-Histidinal + NADH + H+ (R03012, EC 1.1.1.23). Catalysed by histidinol dehydrogenase: hisD (PSTAA_1009).
10. L-Histidinal <=> L-Histidine. L-Histidinal + H2O + NAD+ <=> L-Histidine + NADH + H+ (R01163, EC 1.1.1.23). Catalysed by histidinol dehydrogenase: hisD.

Ubiquinone biosynthesis, prokaryotes, chorismate (+ polyprenyl-PP) => ubiquinol (module M00117, complete in this genome)
1. Chorismate <=> 4-Hydroxybenzoate. 4-Hydroxybenzoate + Pyruvate <=> Chorismate (R01302, EC 4.1.3.40). Catalysed by chorismate lyase: PSTAA_0482.
2. 4-Hydroxybenzoate + all-trans-Polyprenyl diphosphate <=> 4-Hydroxy-3-polyprenylbenzoate. all-trans-Polyprenyl diphosphate + 4-Hydroxybenzoate <=> 4-Hydroxy-3-polyprenylbenzoate + Diphosphate (R05000, EC 2.5.1.39). Catalysed by 4-hydroxybenzoate polyprenyltransferase: ubiA (PSTAA_0481).
3. 4-Hydroxy-3-polyprenylbenzoate <=> 2-Polyprenylphenol. 2-Polyprenylphenol + CO2 <=> 4-Hydroxy-3-polyprenylbenzoate (R04985, EC 4.1.1.98). Catalysed by 4-hydroxy-3-polyprenylbenzoate decarboxylase: PSTAA_0599; flavin prenyltransferase: PSTAA_3770.
4. 2-Polyprenylphenol <=> 2-Polyprenyl-6-hydroxyphenol. 2-Polyprenylphenol + NADPH + H+ + Oxygen <=> 2-Polyprenyl-6-hydroxyphenol + NADP+ + H2O (R08768, EC 1.14.13.240). Catalysed by 2-polyprenylphenol 6-hydroxylase: ubiF (PSTAA_4217).
5. 2-Polyprenyl-6-hydroxyphenol <=> 2-Polyprenyl-6-methoxyphenol. 2-Polyprenyl-6-hydroxyphenol + S-Adenosyl-L-methionine <=> 2-Polyprenyl-6-methoxyphenol + S-Adenosyl-L-homocysteine (R08769, EC 2.1.1.222). Catalysed by 2-polyprenyl-6-hydroxyphenyl methylase / 3-demethylubiquinone-9 3-methyltransferase: ubiG (PSTAA_2349).
6. 2-Polyprenyl-6-methoxyphenol <=> 2-Methoxy-6-all-trans-polyprenyl-1,4-benzoquinol. 2-Polyprenyl-6-methoxyphenol + Oxygen <=> 2-Methoxy-6-all-trans-polyprenyl-1,4-benzoquinol + H2O (R12658, EC 1.14.13.-). Catalysed by 2-octaprenyl-6-methoxyphenol hydroxylase: ubiH (PSTAA_4219).
7. 2-Methoxy-6-all-trans-polyprenyl-1,4-benzoquinol <=> 5-Methoxy-2-methyl-3-(all-trans-polyprenyl)benzene-1,4-diol. S-Adenosyl-L-methionine + 2-Methoxy-6-all-trans-polyprenyl-1,4-benzoquinol <=> S-Adenosyl-L-homocysteine + 5-Methoxy-2-methyl-3-(all-trans-polyprenyl)benzene-1,4-diol (R09737, EC 2.1.1.201). Catalysed by demethylmenaquinone methyltransferase / 2-methoxy-6-polyprenyl-1,4-benzoquinol methylase: ubiE (PSTAA_0393).
8. 5-Methoxy-2-methyl-3-(all-trans-polyprenyl)benzene-1,4-diol <=> 3-Demethylubiquinol. 5-Methoxy-2-methyl-3-(all-trans-polyprenyl)benzene-1,4-diol + Reduced acceptor + Oxygen <=> 3-Demethylubiquinol + Acceptor + H2O (R12067, EC 1.14.99.60). Catalysed by 3-demethoxyubiquinol 3-hydroxylase: PSTAA_0689.
9. 3-Demethylubiquinol <=> Ubiquinol. S-Adenosyl-L-methionine + 3-Demethylubiquinol <=> S-Adenosyl-L-homocysteine + Ubiquinol (R12657, EC 2.1.1.64). Catalysed by 2-polyprenyl-6-hydroxyphenyl methylase / 3-demethylubiquinone-9 3-methyltransferase: ubiG.

C5 isoprenoid biosynthesis, non-mevalonate pathway (module M00096, complete in this genome)
1. D-Glyceraldehyde 3-phosphate + Pyruvate <=> 1-Deoxy-D-xylulose 5-phosphate. Pyruvate + D-Glyceraldehyde 3-phosphate <=> 1-Deoxy-D-xylulose 5-phosphate + CO2 (R05636, EC 2.2.1.7). Catalysed by 1-deoxy-D-xylulose-5-phosphate synthase: dxs (PSTAA_3795).
2. 1-Deoxy-D-xylulose 5-phosphate <=> 2-C-Methyl-D-erythritol 4-phosphate. 2-C-Methyl-D-erythritol 4-phosphate + NADP+ <=> 1-Deoxy-D-xylulose 5-phosphate + NADPH + H+ (R05688, EC 1.1.1.267). Catalysed by 1-deoxy-D-xylulose-5-phosphate reductoisomerase: dxr (PSTAA_1566).
3. 2-C-Methyl-D-erythritol 4-phosphate <=> 4-(Cytidine 5'-diphospho)-2-C-methyl-D-erythritol. 2-C-Methyl-D-erythritol 4-phosphate + CTP <=> 4-(Cytidine 5'-diphospho)-2-C-methyl-D-erythritol + Diphosphate (R05633, EC 2.7.7.60). Catalysed by 2-C-methyl-D-erythritol 4-phosphate cytidylyltransferase: ispD (PSTAA_1583).
4. 4-(Cytidine 5'-diphospho)-2-C-methyl-D-erythritol <=> 2-Phospho-4-(cytidine 5'-diphospho)-2-C-methyl-D-erythritol. 4-(Cytidine 5'-diphospho)-2-C-methyl-D-erythritol + ATP <=> 2-Phospho-4-(cytidine 5'-diphospho)-2-C-methyl-D-erythritol + ADP (R05634, EC 2.7.1.148). Catalysed by 4-diphosphocytidyl-2-C-methyl-D-erythritol kinase: ipk (PSTAA_3352).
5. 2-Phospho-4-(cytidine 5'-diphospho)-2-C-methyl-D-erythritol <=> 2-C-Methyl-D-erythritol 2,4-cyclodiphosphate. 2-Phospho-4-(cytidine 5'-diphospho)-2-C-methyl-D-erythritol <=> 2-C-Methyl-D-erythritol 2,4-cyclodiphosphate + CMP (R05637, EC 4.6.1.12). Catalysed by 2-C-methyl-D-erythritol 2,4-cyclodiphosphate synthase: ispF (PSTAA_1591).
6. 2-C-Methyl-D-erythritol 2,4-cyclodiphosphate <=> 1-Hydroxy-2-methyl-2-butenyl 4-diphosphate. 2-C-Methyl-D-erythritol 2,4-cyclodiphosphate + 2 Reduced ferredoxin <=> 1-Hydroxy-2-methyl-2-butenyl 4-diphosphate + H2O + 2 Oxidized ferredoxin (R08689, EC 1.17.7.1). Catalysed by (E)-4-hydroxy-3-methylbut-2-enyl-diphosphate synthase: ispG (PSTAA_3193). Alternatively: 1-Hydroxy-2-methyl-2-butenyl 4-diphosphate + H2O + Oxidized flavodoxin <=> 2-C-Methyl-D-erythritol 2,4-cyclodiphosphate + Reduced flavodoxin (R10859, EC 1.17.7.3). Catalysed by (E)-4-hydroxy-3-methylbut-2-enyl-diphosphate synthase: ispG.
7. 1-Hydroxy-2-methyl-2-butenyl 4-diphosphate <=> Isopentenyl diphosphate. 1-Hydroxy-2-methyl-2-butenyl 4-diphosphate + 2 Reduced ferredoxin + 2 H+ <=> Isopentenyl diphosphate + 2 Oxidized ferredoxin + H2O (R05884, EC 1.17.7.4). Catalysed by 4-hydroxy-3-methylbut-2-en-1-yl diphosphate reductase: ispH (PSTAA_0932).
8. Isopentenyl diphosphate <=> Dimethylallyl diphosphate (R01123, EC 5.3.3.2). Catalysed by isopentenyl-diphosphate Delta-isomerase: PSTAA_3969.

Siroheme biosynthesis, glutamyl-tRNA => siroheme (module M00846, complete in this genome)
1. L-Glutamyl-tRNA(Glu) <=> (S)-4-Amino-5-oxopentanoate. Reaction R04109 (hemA), as in step 2 of module M00121.
2. (S)-4-Amino-5-oxopentanoate <=> 5-Aminolevulinate. Reaction R02272 (hemL), as in step 3 of module M00121.
3. 5-Aminolevulinate <=> Porphobilinogen. Reaction R00036 (hemB), as in step 4 of module M00121.
4. Porphobilinogen <=> Hydroxymethylbilane. Reaction R00084 (hemC), as in step 5 of module M00121.
5. Hydroxymethylbilane <=> Uroporphyrinogen III. Reaction R03165 (hemD), as in step 6 of module M00121.
6. Uroporphyrinogen III <=> Precorrin 2. 2 S-Adenosyl-L-methionine + Uroporphyrinogen III <=> 2 S-Adenosyl-L-homocysteine + Precorrin 2 (R03194, EC 2.1.1.107). Catalysed by uroporphyrin-III C-methyltransferase / precorrin-2 dehydrogenase / sirohydrochlorin ferrochelatase: cysG (PSTAA_2316); uroporphyrin-III C-methyltransferase: cobA (PSTAA_2520), nirE (PSTAA_3634); uroporphyrin-III C-methyltransferase: PSTAA_0580.
7. Precorrin 2 <=> Sirohydrochlorin. Precorrin 2 + NAD+ <=> Sirohydrochlorin + NADH + H+ (R03947, EC 1.3.1.76). Catalysed by uroporphyrin-III C-methyltransferase / precorrin-2 dehydrogenase / sirohydrochlorin ferrochelatase: cysG.
8. Sirohydrochlorin <=> Siroheme. Siroheme + 2 H+ <=> Fe2+ + Sirohydrochlorin (R02864, EC 4.99.1.4). Catalysed by uroporphyrin-III C-methyltransferase / precorrin-2 dehydrogenase / sirohydrochlorin ferrochelatase: cysG.

Ubiquinone biosynthesis, O2-independent, prokaryotes, chorismate (+ polyprenyl-PP) => ubiquinol (module M00989, complete in this genome)
1. Chorismate <=> 4-Hydroxybenzoate. Reaction R01302 (PSTAA_0482), as in step 1 of module M00117.
2. 4-Hydroxybenzoate + all-trans-Polyprenyl diphosphate <=> 4-Hydroxy-3-polyprenylbenzoate. Reaction R05000 (ubiA), as in step 2 of module M00117.
3. 4-Hydroxy-3-polyprenylbenzoate <=> 2-Polyprenylphenol. Reaction R04985 (PSTAA_0599, PSTAA_3770), as in step 3 of module M00117.
4. 2-Polyprenylphenol <=> 2-Polyprenyl-6-hydroxyphenol. 2-Polyprenylphenol + Prephenate + Acceptor <=> 2-Polyprenyl-6-hydroxyphenol + Phenylpyruvate + CO2 + Reduced acceptor (R13439, EC 1.97.1.15). Catalysed by 2-(all-trans-polyprenyl)phenol 6-hydroxylase (prephenate) UbiU: PSTAA_3610; 2-(all-trans-polyprenyl)phenol 6-hydroxylase (prephenate) UbiV: PSTAA_3609.
5. 2-Polyprenyl-6-hydroxyphenol <=> 2-Polyprenyl-6-methoxyphenol. Reaction R08769 (ubiG), as in step 5 of module M00117.
6. 2-Polyprenyl-6-methoxyphenol <=> 2-Methoxy-6-all-trans-polyprenyl-1,4-benzoquinol. 2-Polyprenyl-6-methoxyphenol + Prephenate + Acceptor <=> 2-Methoxy-6-all-trans-polyprenyl-1,4-benzoquinol + Phenylpyruvate + CO2 + Reduced acceptor (R13440, EC 1.97.1.15). Catalysed by 2-(all-trans-polyprenyl)phenol 6-hydroxylase (prephenate) UbiU: PSTAA_3610; 2-(all-trans-polyprenyl)phenol 6-hydroxylase (prephenate) UbiV: PSTAA_3609.
7. 2-Methoxy-6-all-trans-polyprenyl-1,4-benzoquinol <=> 5-Methoxy-2-methyl-3-(all-trans-polyprenyl)benzene-1,4-diol. Reaction R09737 (ubiE), as in step 7 of module M00117.
8. 5-Methoxy-2-methyl-3-(all-trans-polyprenyl)benzene-1,4-diol <=> 3-Demethylubiquinol. 5-Methoxy-2-methyl-3-(all-trans-polyprenyl)benzene-1,4-diol + Prephenate + Acceptor <=> 3-Demethylubiquinol + Phenylpyruvate + CO2 + Reduced acceptor (R13441, EC 1.97.1.15). Catalysed by 2-(all-trans-polyprenyl)phenol 6-hydroxylase (prephenate) UbiU: PSTAA_3610; 2-(all-trans-polyprenyl)phenol 6-hydroxylase (prephenate) UbiV: PSTAA_3609.
9. 3-Demethylubiquinol <=> Ubiquinol. Reaction R12657 (ubiG), as in step 9 of module M00117.

Shikimate pathway, phosphoenolpyruvate + erythrose-4P => chorismate (module M00022, complete in this genome)
1. Phosphoenolpyruvate + D-Erythrose 4-phosphate <=> 2-Dehydro-3-deoxy-D-arabino-heptonate 7-phosphate. Phosphoenolpyruvate + D-Erythrose 4-phosphate + H2O <=> 2-Dehydro-3-deoxy-D-arabino-heptonate 7-phosphate + Orthophosphate (R01826, EC 2.5.1.54). Catalysed by 3-deoxy-7-phosphoheptulonate synthase: aroF-2 (PSTAA_1308), aroF-1 (PSTAA_2055), PSTAA_2618.
2. 2-Dehydro-3-deoxy-D-arabino-heptonate 7-phosphate <=> 3-Dehydroquinate. 2-Dehydro-3-deoxy-D-arabino-heptonate 7-phosphate <=> 3-Dehydroquinate + Orthophosphate (R03083, EC 4.2.3.4). Catalysed by 3-dehydroquinate synthase: aroB (PSTAA_0615).
3. 3-Dehydroquinate <=> 3-Dehydroshikimate. 3-Dehydroquinate <=> 3-Dehydroshikimate + H2O (R03084, EC 4.2.1.10). Catalysed by 3-dehydroquinate dehydratase II: aroQ (PSTAA_3435).
4. 3-Dehydroshikimate <=> Shikimate. Shikimate + NADP+ <=> 3-Dehydroshikimate + NADPH + H+ (R02413, EC 1.1.1.25). Catalysed by shikimate dehydrogenase: aroE (PSTAA_0028).
5. Shikimate <=> Shikimate 3-phosphate. ATP + Shikimate <=> ADP + Shikimate 3-phosphate (R02412, EC 2.7.1.71). Catalysed by shikimate kinase: aroK (PSTAA_0614).
6. Shikimate 3-phosphate <=> 5-O-(1-Carboxyvinyl)-3-phosphoshikimate. Phosphoenolpyruvate + Shikimate 3-phosphate <=> Orthophosphate + 5-O-(1-Carboxyvinyl)-3-phosphoshikimate (R03460, EC 2.5.1.19). Catalysed by cyclohexadieny/prephenate dehydrogenase / 3-phosphoshikimate 1-carboxyvinyltransferase: PSTAA_2365.
7. 5-O-(1-Carboxyvinyl)-3-phosphoshikimate <=> Chorismate. 5-O-(1-Carboxyvinyl)-3-phosphoshikimate <=> Chorismate + Orthophosphate (R01714, EC 4.2.3.5). Catalysed by chorismate synthase: aroC (PSTAA_2541).

Tryptophan biosynthesis, chorismate => tryptophan (module M00023, complete in this genome)
1. Chorismate <=> Anthranilate. Chorismate + Ammonia <=> Anthranilate + Pyruvate + H2O (R00985, EC 4.1.3.27). Catalysed by anthranilate synthase component I: trpE (PSTAA_0683); anthranilate synthase component II: trpG (PSTAA_0684). Alternatively: Chorismate + L-Glutamine <=> Anthranilate + Pyruvate + L-Glutamate (R00986, EC 4.1.3.27). Catalysed by anthranilate synthase component I: trpE; anthranilate synthase component II: trpG.
2. Anthranilate <=> N-(5-Phospho-D-ribosyl)anthranilate. N-(5-Phospho-D-ribosyl)anthranilate + Diphosphate <=> Anthranilate + 5-Phospho-alpha-D-ribose 1-diphosphate (R01073, EC 2.4.2.18). Catalysed by anthranilate phosphoribosyltransferase: trpD (PSTAA_0685).
3. N-(5-Phospho-D-ribosyl)anthranilate <=> 1-(2-Carboxyphenylamino)-1-deoxy-D-ribulose 5-phosphate (R03509, EC 5.3.1.24). Catalysed by phosphoribosylanthranilate isomerase: trpF (PSTAA_1797).
4. 1-(2-Carboxyphenylamino)-1-deoxy-D-ribulose 5-phosphate <=> Indoleglycerol phosphate. 1-(2-Carboxyphenylamino)-1-deoxy-D-ribulose 5-phosphate <=> Indoleglycerol phosphate + CO2 + H2O (R03508, EC 4.1.1.48). Catalysed by indole-3-glycerol phosphate synthase: trpC (PSTAA_0686).
5. Indoleglycerol phosphate <=> L-Tryptophan. L-Serine + Indoleglycerol phosphate <=> L-Tryptophan + D-Glyceraldehyde 3-phosphate + H2O (R02722, EC 4.2.1.20). Catalysed by tryptophan synthase alpha chain: trpA (PSTAA_3061); tryptophan synthase beta chain: PSTAA_1758, PSTAA_3060.

Threonine biosynthesis, aspartate => homoserine => threonine (module M00018, complete in this genome)
1. L-Aspartate <=> 4-Phospho-L-aspartate. ATP + L-Aspartate <=> ADP + 4-Phospho-L-aspartate (R00480, EC 2.7.2.4). Catalysed by aspartate kinase: PSTAA_0240, lysC (PSTAA_1402).
2. 4-Phospho-L-aspartate <=> L-Aspartate 4-semialdehyde. L-Aspartate 4-semialdehyde + Orthophosphate + NADP+ <=> 4-Phospho-L-aspartate + NADPH + H+ (R02291, EC 1.2.1.11). Catalysed by aspartate-semialdehyde dehydrogenase: asd-1 (PSTAA_1792).
3. L-Aspartate 4-semialdehyde <=> L-Homoserine. L-Homoserine + NAD+ <=> L-Aspartate 4-semialdehyde + NADH + H+ (R01773, EC 1.1.1.3). Catalysed by homoserine dehydrogenase: hom (PSTAA_1160). Alternatively: L-Homoserine + NADP+ <=> L-Aspartate 4-semialdehyde + NADPH + H+ (R01775, EC 1.1.1.3). Catalysed by homoserine dehydrogenase: hom.
4. L-Homoserine <=> O-Phospho-L-homoserine. ATP + L-Homoserine <=> ADP + O-Phospho-L-homoserine (R01771, EC 2.7.1.39). Catalysed by phosphoserine / homoserine phosphotransferase: thrH (PSTAA_2059); homoserine kinase type II: thrB (PSTAA_0134).
5. O-Phospho-L-homoserine <=> L-Threonine. O-Phospho-L-homoserine + H2O <=> L-Threonine + Orthophosphate (R01466, EC 4.2.3.1). Catalysed by threonine synthase: thrC (PSTAA_1161).

Lycopene biosynthesis, geranylgeranyl-PP => lycopene (module M00097, complete in this genome)
1. Geranylgeranyl diphosphate <=> Prephytoene diphosphate. 2 Geranylgeranyl diphosphate <=> Diphosphate + Prephytoene diphosphate (R02065, EC 2.5.1.32). Catalysed by 15-cis-phytoene synthase: PSTAA_3965.
2. Prephytoene diphosphate <=> 15-cis-Phytoene. Prephytoene diphosphate <=> Diphosphate + 15-cis-Phytoene (R04218, EC 2.5.1.32). Catalysed by 15-cis-phytoene synthase: PSTAA_3965.
3. 15-cis-Phytoene <=> 15,9'-dicis-Phytofluene. Reaction R09653. No gene is listed for this step.
4. 15,9'-dicis-Phytofluene <=> 9,15,9'-tricis-zeta-Carotene. Reaction R09654. No gene is listed for this step.
5. 9,15,9'-tricis-zeta-Carotene <=> 9,9'-dicis-zeta-Carotene. Reaction R09655. No gene is listed for this step.
6. 9,9'-dicis-zeta-Carotene <=> 7,9,9'-tricis-Neurosporene. Reaction R09656. No gene is listed for this step.
7. 7,9,9'-tricis-Neurosporene <=> 7,9,7',9'-tetracis-Lycopene. Reaction R09658. No gene is listed for this step.
8. 7,9,7',9'-tetracis-Lycopene <=> Lycopene. Reaction R07512. No gene is listed for this step.
9. From the product of step 2: 15-cis-Phytoene <=> all-trans-Phytofluene. 15-cis-Phytoene + Acceptor <=> all-trans-Phytofluene + Reduced acceptor (R09692, EC 1.3.99.28, 1.3.99.29, 1.3.99.31). Catalysed by phytoene desaturase: PSTAA_3966.
10. all-trans-Phytofluene <=> all-trans-zeta-Carotene. all-trans-Phytofluene + Acceptor <=> all-trans-zeta-Carotene + Reduced acceptor (R04787, EC 1.3.99.28, 1.3.99.29, 1.3.99.31). Catalysed by phytoene desaturase: PSTAA_3966.
11. all-trans-zeta-Carotene <=> all-trans-Neurosporene. all-trans-zeta-Carotene + Reduced acceptor + Oxygen <=> all-trans-Neurosporene + 2 H2O + Acceptor (R04798, EC 1.3.99.26, 1.3.99.28, 1.3.99.31). Catalysed by phytoene desaturase: PSTAA_3966.
12. all-trans-Neurosporene <=> Lycopene. all-trans-Neurosporene + Reduced acceptor + Oxygen <=> Lycopene + Acceptor + 2 H2O (R04800, EC 1.3.99.26, 1.3.99.31). Catalysed by phytoene desaturase: PSTAA_3966.

Pantothenate biosynthesis, valine/L-aspartate => pantothenate (module M00119, complete in this genome)
1. L-Valine <=> 3-Methyl-2-oxobutanoic acid. Reaction R01214 (ilvE), as in step 5 of module M00019.
2. 3-Methyl-2-oxobutanoic acid <=> 2-Dehydropantoate. 5,10-Methylenetetrahydrofolate + 3-Methyl-2-oxobutanoic acid + H2O <=> Tetrahydrofolate + 2-Dehydropantoate (R01226, EC 2.1.2.11). Catalysed by 3-methyl-2-oxobutanoate hydroxymethyltransferase: PSTAA_3459.
3. 2-Dehydropantoate <=> (R)-Pantoate. (R)-Pantoate + NADP+ <=> 2-Dehydropantoate + NADPH + H+ (R02472, EC 1.1.1.169). Catalysed by 2-dehydropantoate 2-reductase: panE-1 (PSTAA_2056), panE-2 (PSTAA_3321).
4. New starting compound: L-Aspartate <=> beta-Alanine. L-Aspartate <=> beta-Alanine + CO2 (R00489, EC 4.1.1.11). Catalysed by aspartate 1-decarboxylase: PSTAA_3461.
5. (R)-Pantoate + beta-Alanine <=> Pantothenate. ATP + (R)-Pantoate + beta-Alanine <=> AMP + Diphosphate + Pantothenate (R02473, EC 6.3.2.1). Catalysed by pantoate--beta-alanine ligase: panC (PSTAA_3460).

Leucine biosynthesis, 2-oxoisovalerate => 2-oxoisocaproate (module M00432, complete in this genome)
1. 3-Methyl-2-oxobutanoic acid + Acetyl-CoA <=> alpha-Isopropylmalate. alpha-Isopropylmalate + CoA <=> Acetyl-CoA + 3-Methyl-2-oxobutanoic acid + H2O (R01213, EC 2.3.3.13). Catalysed by 2-isopropylmalate synthase: leuA (PSTAA_3178), PSTAA_3399.
2. alpha-Isopropylmalate <=> (2R,3S)-3-Isopropylmalate. alpha-Isopropylmalate <=> 2-Isopropylmaleate + H2O (R03968, EC 4.2.1.33). Catalysed by 3-isopropylmalate/(R)-2-methylmalate dehydratase large subunit: leuC (PSTAA_1789); 3-isopropylmalate/(R)-2-methylmalate dehydratase small subunit: leuD (PSTAA_1790). Then: (2R,3S)-3-Isopropylmalate <=> 2-Isopropylmaleate + H2O (R04001, EC 4.2.1.33). Catalysed by 3-isopropylmalate/(R)-2-methylmalate dehydratase large subunit: leuC; 3-isopropylmalate/(R)-2-methylmalate dehydratase small subunit: leuD.
3. (2R,3S)-3-Isopropylmalate => 4-Methyl-2-oxopentanoate. (2R,3S)-3-Isopropylmalate + NAD+ <=> (2S)-2-Isopropyl-3-oxosuccinate + NADH + H+ (R04426, EC 1.1.1.85). Catalysed by 3-isopropylmalate dehydrogenase: leuB (PSTAA_1791). Then: 4-Methyl-2-oxopentanoate + CO2 <=> (2S)-2-Isopropyl-3-oxosuccinate (R01652). Non-enzymatic.

dTDP-L-Rha biosynthesis, Glc-1P => dTDP-L-Rha (module M00793, complete in this genome)
1. D-Glucose 1-phosphate <=> dTDP-glucose. dTTP + D-Glucose 1-phosphate <=> Diphosphate + dTDP-glucose (R02328, EC 2.7.7.24). Catalysed by glucose-1-phosphate thymidylyltransferase: PSTAA_0090, rfbA (PSTAA_3921).
2. dTDP-glucose <=> dTDP-4-oxo-6-deoxy-D-glucose. dTDP-glucose <=> dTDP-4-oxo-6-deoxy-D-glucose + H2O (R06513, EC 4.2.1.46). Catalysed by dTDP-glucose 4,6-dehydratase: rfbB-2 (PSTAA_0091), rmlB (PSTAA_3923).
3. dTDP-4-oxo-6-deoxy-D-glucose <=> dTDP-4-dehydro-beta-L-rhamnose (R06514, EC 5.1.3.13). Catalysed by dTDP-4-dehydrorhamnose 3,5-epimerase: PSTAA_0089, rmlC (PSTAA_3920).
4. dTDP-4-dehydro-beta-L-rhamnose <=> dTDP-L-rhamnose. dTDP-L-rhamnose + NADP+ <=> dTDP-4-dehydro-beta-L-rhamnose + NADPH + H+ (R02777, EC 1.1.1.133). Catalysed by dTDP-4-dehydrorhamnose reductase: PSTAA_0088, PSTAA_0754, PSTAA_3449, rfbD (PSTAA_3922).

Zeaxanthin biosynthesis, lycopene => beta-carotene => zeaxanthin (module M01045, complete in this genome)
1. Lycopene <=> gamma-Carotene (R05341, EC 5.5.1.19). Catalysed by lycopene beta-cyclase: PSTAA_3967.
2. gamma-Carotene <=> beta-Carotene (R03824, EC 5.5.1.19). Catalysed by lycopene beta-cyclase: PSTAA_3967.
3. beta-Carotene <=> beta-Cryptoxanthin. beta-Carotene + 2 Reduced ferredoxin + H+ + Oxygen <=> beta-Cryptoxanthin + 2 Oxidized ferredoxin + H2O (R07558, EC 1.14.15.24). Catalysed by beta-carotene 3-hydroxylase: crtZ (PSTAA_3964).
4. beta-Cryptoxanthin <=> Zeaxanthin. beta-Cryptoxanthin + 2 Reduced ferredoxin + H+ + Oxygen <=> Zeaxanthin + 2 Oxidized ferredoxin + H2O (R07559, EC 1.14.15.24). Catalysed by beta-carotene 3-hydroxylase: crtZ.
